Automatically generated model for Zebrafish-Full-het - Zebrafish-Full-het (SimonLammmm/ad-pd-retinoid): Folate biosynthesis
Organism: an organism or community that the file does not name
3 reactions.
The model file names no subsystems; reactions are grouped by the subsystem or pathway that their identifiers have in BiGG, VMH, KEGG or MetaCyc, so a group may be only a fragment of its pathway.

reaction | equation | compartment | EC | gene rule | PMID
Tetrahydrofolyl-[Glu](n):L-glutamate gamma-ligase (ADP-forming) [cytosol] | ATP + L-Glutamate -> ADP + Phosphate | cytoplasm | 6.3.2.17 | - | -
5,6,7,8-tetrahydrofolate:NAD+ oxidoreductase [cytosol] | 2 NADH + 2 H+ + Folate -> 2 NAD+ + 5,6,7,8-Tetrahydrofolate | cytoplasm | 1.5.1.3 | - | -
5,6,7,8-tetrahydrofolate:NADP+ oxidoreductase [cytosol] | 2 NADP+ + 5,6,7,8-Tetrahydrofolate -> 2 NADPH + 2 H+ + Folate | cytoplasm | 1.5.1.3 | - | -